Valine, leucine and isoleucine degradation in Mitsuokella sp. oral taxon 131
Subsystem of 1321780.0 (lanl/friendlyNets), a genome-scale metabolic model of Mitsuokella sp. oral taxon 131. It holds 6 reactions and 6 genes.
The model file names no subsystems; reactions are grouped by the subsystem or pathway that their identifiers have in BiGG, VMH, KEGG or MetaCyc, so a group may be only a fragment of its pathway.

1. L-Isoleucine:2-oxoglutarate aminotransferase (rxn01575_c0), EC 2.6.1.42
   L-Isoleucine + 2-Oxoglutarate <-> 3MOP + L-Glutamate  (cytosol)
   Genes: ERL25302.1

2. L-Valine:2-oxoglutarate aminotransferase (rxn00903_c0), EC 2.6.1.42, 2.6.1.6
   L-Valine + 2-Oxoglutarate <-> L-Glutamate + 3-Methyl-2-oxobutanoate  (cytosol)
   Genes: ERL25302.1

3. L-Leucine:2-oxoglutarate aminotransferase (rxn00806_c0), EC 2.6.1.42, 2.6.1.6, 2.6.1.67
   2-Oxoglutarate + L-Leucine <-> 4MOP + L-Glutamate  (cytosol)
   Genes: ERL25302.1

4. Methylmalonyl-CoA epimerase (rxn01996_c0), EC 5.1.99.1
   L-methylmalonyl-CoA <-> D-methylmalonyl-CoA  (cytosol)
   Genes: ERL05150.1

5. (R)-Methylmalonyl-CoA CoA-carbonylmutase (rxn00602_c0), EC 5.4.99.2
   L-methylmalonyl-CoA <-> Succinyl-CoA  (cytosol)
   Genes: ERL05916.1 or ERL05147.1 or ERL05915.1

6. acetyl-CoA:propanoyl-CoA 2-C-acetyltransferase (rxn00676_c0), EC 2.3.1.16, 2.3.1.9
   Acetyl-CoA + Propionyl-CoA <-> 2-Methylacetoacetyl-CoA + CoA  (cytosol)
   Genes: ERL03266.1